Alanine and aspartate metabolism in Actinomyces naeslundii str Howell 279
Subsystem of AGORA2 Actinomyces naeslundii str Howell 279, a genome-scale metabolic model of Actinomyces naeslundii str Howell 279, version 2.01. It holds 9 reactions and 11 genes.

- L-alanine <-> D-alanine in the cytosol. Alanine Racemase (EC 5.1.1.1), encoded by 1115803.3.2347.peg.
- 2 D-alanine + ATP -> ADP + D-Alanyl-D-alanine + proton + hydrogenphosphate in the cytosol. D-alanine--D-alanine ligase (EC 6.3.2.4), no gene assigned.
- N-acetyl-L-aspartate(2-) + Water -> Acetate + L-aspartate in the cytosol. N-Acetyl-L-Aspartate Amidohydrolase (EC 3.5.1.15), encoded by g.24325.CDS.814.
- L-aspartate + ATP + L-citrulline -> AMP + N(omega)-(L-Arginino)succinate + proton + Diphosphate in the cytosol. Argininosuccinate Synthase (EC 6.3.4.5), encoded by 1115803.3.625_23.peg.
- N(omega)-(L-Arginino)succinate <-> L-arginine + Fumarate in the cytosol. Argininosuccinate Lyase (EC 4.3.2.1), encoded by 1115803.3.2221_25.peg or 1115803.3.623_26.peg.
- L-aspartate + ATP + L-glutamine + Water -> AMP + L-asparagine + L-glutamate + proton + Diphosphate in the cytosol. Asparagine Synthase (Glutamine-Hydrolysing) (EC 6.3.5.4), encoded by 1115803.3.1006_11.peg.
- L-asparagine + Water -> L-aspartate + Ammonium in the cytosol. L-Asparagine Amidohydrolase / Cyanoamino Acid Metabolism / Nitrogen Metabolism Ec:3.5.1.1 Ec:3.5.1.38, encoded by 1115803.3.45_15.peg.
- L-aspartate -> Fumarate + Ammonium in the cytosol. L-aspartase (EC 4.3.1.1), encoded by g.24325.CDS.1343.
- 2-Oxoglutarate + L-aspartate <-> L-glutamate + Oxaloacetate in the cytosol. Aspartate Transaminase (EC 2.6.1.1), encoded by 1115803.3.1028.peg or 1115803.3.1540.peg or 1115803.3.670.peg.